One subsystem of Tepidimicrobiaceae_MAG_11__testmultiplegenomes_RAST_fbamodel_SEED_model (TheMEMOLab/SalmonMicrobialGenomeAtlas_SMGA), a genome-scale metabolic model of an organism or community that the file does not name: 3 reactions and 4 genes.
The model file names no subsystems; reactions are grouped by the subsystem or pathway that their identifiers have in BiGG, VMH, KEGG or MetaCyc, so a group may be only a fragment of its pathway.

1. Methylmalonyl CoA CoA carbonylmutase, EC 5.4.99.2
   Succinyl-CoA → L-methylmalonyl-CoA  (cytosol_0)
   Genes: Tepidimicrobiaceae_MAG_11__testmultiplegenomes.RAST.CDS.486 or Tepidimicrobiaceae_MAG_11__testmultiplegenomes.RAST.CDS.795

2. Methylmalonyl CoA epimerase, EC 5.1.99.1
   L-methylmalonyl-CoA ⇌ D-methylmalonyl-CoA  (cytosol_0)
   Genes: Tepidimicrobiaceae_MAG_11__testmultiplegenomes.RAST.CDS.1465

3. Propanoyl-CoA:carbon-dioxide ligase (ADP-forming), EC 6.4.1.3
   ATP + Propionyl-CoA + H2CO3 → ADP + Phosphate + H+ + D-methylmalonyl-CoA  (cytosol_0)
   Genes: Tepidimicrobiaceae_MAG_11__testmultiplegenomes.RAST.CDS.1464

Subsystem: Valine, leucine and isoleucine degradation